One subsystem of new_model_add_4 (marichards/methanococcus), a genome-scale metabolic model of an organism or community that the file does not name: 3 reactions and 1 gene.
The model file names no subsystems; reactions are grouped by the subsystem or pathway that their identifiers have in BiGG, VMH, KEGG or MetaCyc, so a group may be only a fragment of its pathway.

- H + NADPH + Dihydrofolate -> NADP + Tetrahydrofolate in the cytosol. 5,6,7,8-Tetrahydrofolate:NADP+ oxidoreductase (EC 1.5.1.3), encoded by unknown gene.
- H + NADH + 5-10-Methylenetetrahydrofolate -> NAD + 5-Methyltetrahydrofolate in the cytosol. 5-methyltetrahydrofolate:NAD+ oxidoreductase (EC 1.5.1.20), encoded by fig|267377.1.peg.981.
- 2 H + 2 NADPH + Folate -> 2 NADP + Tetrahydrofolate in the cytosol. dihydrofolate reductase (EC 1.5.1.3), encoded by unknown gene.

Subsystem: One carbon pool by folate